Organism: Yersinia kristensenii ATCC 33638
Category: Metabolite Pathway / Metabolic
Propagated by homology from SMP0000794

## Description
Lysine is biosynthesized from L-aspartic acid. L-Aspartic acid can be incorporated into the cell through various methods: C4 dicarboxylate/orotate:H+ symporter, glutamate/aspartate:H+ symporter GltP, dicarboxylate transporter, C4 dicarboxylate/C4 monocarboxylate transporter DauA, and glutamate/aspartate ABC transporter. L-Aspartic acid is phosphorylated by an ATP-driven aspartate kinase resulting in ADP and L-aspartyl-4-phosphate. L-Aspartyl-4-phosphate is then dehydrogenated through an NADPH-driven aspartate semialdehyde dehydrogenase resulting in a release of phosphate, NADP, and L-aspartic 4-semialdehyde (involved in methionine biosynthesis). L-Aspartic 4-semialdehyde interacts with a pyruvic acid through a 4-hydroxy-tetrahydrodipicolinate synthase resulting in a release of hydrogen ion, water, and (2S,4S)-4-hydroxy-2,3,4,5-tetrahydrodipicolinate. The latter compound is then reduced by an NADPH-driven 4-hydroxy-tetrahydrodipicolinate reductase resulting in a release of water, NADP, and (S)-2,3,4,5-tetrahydrodipicolinate, This compound interacts with succinyl-CoA and water through a tetrahydrodipicolinate succinylase resulting in a release of coenzyme A and N-succinyl-2-amino-6-ketopimelate. This compound interacts with L-glutamic acid through an N-succinyldiaminopimelate aminotransferase resulting in oxoglutaric acid and N-succinyl-L,L-2,6-diaminopimelate. The latter compound is then desuccinylated by reacting with water through an N-succinyl-L-diaminopimelate desuccinylase resulting in a succinic acid and L,L-diaminopimelate. This compound is then isomerized through a diaminopimelate epimerase resulting in a meso-diaminopimelate (involved in peptidoglycan biosynthesis I). This compound is then decarboxylated by a diaminopimelate decarboxylase resulting in a release of carbon dioxide and L-lysine. L-Lysine is then incorporated into the lysine degradation pathway. Lysine also regulates its own biosynthesis by repressing dihydrodipicolinate synthase and also by repressing lysine-sensitive aspartokinase 3. Diaminopielate is a precursor for lysine as well as other cell wall components. Synthesis of lysine starts by converting L-aspartic acid (L-aspartate) to L-Aspartyl-4-phosphate by aspartate kinase. L-Aspartyl-4-phosphate transforms to form L-aspartic 4-semialdehyde (L-aspartate semialdehyde) by aspartate semialdehyde dehydrogenase with NADPH. L-aspartic 4-semialdehyde can start the metabolic pathway of synthesis of methionine as well as synthesis of threonine. Aspartate kinase can be regulated by its end product: L-Lysine.

Pathway: Lysine Biosynthesis (SMP0381949)